One subsystem of Generated by homology with MetaCyc database (JunGeng/Microbiota-D3), a genome-scale metabolic model of Eubacterium limosum: 3 reactions and 6 genes.

- ethanolamine => acetaldehyde + ammonium in the system. ethanolamine ammonia-lyase (EC 4.3.1.7), encoded by eutC or B2M23_RS13260.
- acetate + ATP <=> acetyl phosphate + ADP in the system. acetate kinase (EC 2.7.2.1), encoded by B2M23_RS13280 or B2M23_RS14445.
- acetyl-CoA + phosphate <=> acetyl phosphate + coenzyme A in the system. phosphate acetyltransferase;phosphotransacetylase (EC 2.3.1.8), encoded by WP_038352560.1 or pduL.

Genes: eutC, B2M23_RS13260, B2M23_RS13280, B2M23_RS14445, WP_038352560.1, pduL

Subsystem: ethanolamine utilization